One subsystem of AGORA2 Vibrio parahaemolyticus AQ3810, a genome-scale metabolic model of Vibrio parahaemolyticus AQ3810, version 2.01: 15 reactions and 22 genes.

1. 3-aminobutyryl-CoA ammonia-lyase, EC 4.3.1.14
   L-3-Aminobutyryl-CoA + H+ → crotonoyl-CoA(4-) + Ammonium  (cytosol)
   Genes: WP_031842465.1

2. Lysine biosynthesis AAA pathway 2/AcetylCoA to Lysine
   N2-Acetyl-L-aminoadipyl-delta-phosphate + NADPH → N2-Acetyl-L-aminoadipate semialdehyde + NADP+ + phosphate  (cytosol)
   Genes: WP_005460137.1 or D030_RS08325 or D030_RS08040 or WP_005479551.1

3. N2-(D-1-carboxylethyl)-L-lysine:NADP+ oxidoreductase (L-lysine-forming)
   H2O + Lysopine + NADP+ ⇌ H+ + L-lysine + NADPH + Pyruvate  (cytosol)
   Genes: WP_031842725.1 or D030_RS09945

4. Lysine 2,3-aminomutase (EC 5.4.3.2)
   L-lysine ⇌ (3S)-3,6-Diaminohexanoate  (cytosol)
   Genes: D030_RS08660

5. lysine decarboxylase, EC 4.1.1.18
   H+ + L-lysine → 1,5-Diaminopentane + CO2  (cytosol)
   Genes: D030_RS14800

6. Lysine racemase
   L-lysine ⇌ D-lysine  (cytosol)
   Genes: D030_RS23035 or D030_RS08655

7. D-2,6-Diaminohexanoic acid 5,6-aminomutase
   D-lysine ⇌ 2,5-Diaminohexanoate  (cytosol)
   Genes: WP_005466255.1

8. diaminopimelate epimerase, EC 5.1.1.7
   LL-2,6-Diaminoheptanedioate ⇌ meso-2,6-Diaminoheptanedioate  (cytosol)
   Genes: WP_005459097.1 or D030_RS10845

9. diaminopimelate decarboxylase, EC 4.1.1.20
   meso-2,6-Diaminoheptanedioate + H+ → CO2 + L-lysine  (cytosol)
   Genes: WP_005459130.1 or D030_RS10840 or WP_005460650.1

10. HMR 6975, EC 2.1.1.43
   S-Adenosyl-L-methionine + Peptidyl-L-lysine → Protein N6-Methyl-L-Lysine + S-Adenosyl-L-homocysteine  (cytosol)
   Genes: D030_RS20260

11. S-Adenosyl-L-Methionine:Cytochrome-C-L-Lysine N6-Methyltransferase, EC 2.1.1.43
   Protein N6-Methyl-L-Lysine + S-Adenosyl-L-methionine → Protein N6,N6-dimethyl-L-lysine + S-Adenosyl-L-homocysteine  (cytosol)
   Genes: D030_RS20260

12. L-2-Amino-6-oxopimelate conversion to 2,3,4,5-Tetrahydrodipicolinate (spontaneous)
   L-2-Amino-6-oxopimelate → H2O + H+ + 2,3,4,5-Tetrahydrodipicolinate  (cytosol)

13. tetrahydrodipicolinate succinylase, EC 2.3.1.117
   H2O + Succinyl-CoA + 2,3,4,5-Tetrahydrodipicolinate → CoA + N-Succinyl-2-L-amino-6-oxoheptanedioate  (cytosol)
   Genes: (WP_005456577.1 or D030_RS19160) or (WP_005456577.1 or D030_RS19160)

14. succinyldiaminopimelate transaminase, EC 2.6.1.17
   2-Oxoglutarate + N-Succinyl-LL-2,6-diaminoheptanedioate ⇌ L-glutamate + N-Succinyl-2-L-amino-6-oxoheptanedioate  (cytosol)
   Genes: D030_RS08955

15. rxn01421
   2-oxoadipate(2-) + NAD+ + Ammonium ⇌ 2-aminomuconate(2-) + H2O + H+ + NADH  (cytosol)
   Genes: WP_005467523.1

Genes: WP_031842465.1, WP_005460137.1, D030_RS08325, D030_RS08040, WP_005479551.1, WP_031842725.1, D030_RS09945, WP_005466255.1, WP_005459130.1, D030_RS10840, WP_005460650.1, WP_005459097.1, D030_RS10845, D030_RS20260, D030_RS08660, D030_RS14800, D030_RS23035, D030_RS08655, D030_RS08955, WP_005456577.1, D030_RS19160, WP_005467523.1

Subsystem: Lysine metabolism